A KEGG organism pathway
Organism: Fructilactobacillus sanfranciscensis (Prokaryotes > Bacteria > Bacilli > Fructilactobacillus)
Derived from the reference map by orthology, which does not show that the pathway is active here.

Reaction sequence 1:
1) L-Aspartate => 4-Phospho-L-aspartate. ATP + L-Aspartate <=> ADP + 4-Phospho-L-aspartate (R00480, EC 2.7.2.4). Catalysed by aspartate kinase: yclM (LSA_00430).
2) 4-Phospho-L-aspartate => L-Aspartate 4-semialdehyde. L-Aspartate 4-semialdehyde + Orthophosphate + NADP+ <=> 4-Phospho-L-aspartate + NADPH + H+ (R02291, EC 1.2.1.11). Catalysed by aspartate-semialdehyde dehydrogenase: asd (LSA_00490).
3) L-Aspartate 4-semialdehyde => (2S,4S)-4-Hydroxy-2,3,4,5-tetrahydrodipicolinate. L-Aspartate 4-semialdehyde + Pyruvate <=> (2S,4S)-4-Hydroxy-2,3,4,5-tetrahydrodipicolinate + H2O (R10147, EC 4.3.3.7). Catalysed by 4-hydroxy-tetrahydrodipicolinate synthase: dapA (LSA_00470).
4) (2S,4S)-4-Hydroxy-2,3,4,5-tetrahydrodipicolinate => 2,3,4,5-Tetrahydrodipicolinate. 2,3,4,5-Tetrahydrodipicolinate + NAD+ + H2O <=> (2S,4S)-4-Hydroxy-2,3,4,5-tetrahydrodipicolinate + NADH + H+ (R04198, EC 1.17.1.8). Catalysed by 4-hydroxy-tetrahydrodipicolinate reductase: dapB (LSA_00480). Alternatively: 2,3,4,5-Tetrahydrodipicolinate + NADP+ + H2O <=> (2S,4S)-4-Hydroxy-2,3,4,5-tetrahydrodipicolinate + NADPH + H+ (R04199, EC 1.17.1.8). Catalysed by 4-hydroxy-tetrahydrodipicolinate reductase: dapB.
5) 2,3,4,5-Tetrahydrodipicolinate => N-Acetyl-L-2-amino-6-oxopimelate. 2,3,4,5-Tetrahydrodipicolinate + Acetyl-CoA + H2O <=> N-Acetyl-L-2-amino-6-oxopimelate + CoA (R04364, EC 2.3.1.89). Catalysed by tetrahydrodipicolinate N-acetyltransferase: dapH (LSA_00450).
6) N-Acetyl-L-2-amino-6-oxopimelate => N6-Acetyl-LL-2,6-diaminoheptanedioate. N6-Acetyl-LL-2,6-diaminoheptanedioate + 2-Oxoglutarate <=> N-Acetyl-L-2-amino-6-oxopimelate + L-Glutamate (R04467, EC 2.6.1.-). Catalysed by aminotransferase: patA (LSA_00870), patA (LSA_08580).
7) N6-Acetyl-LL-2,6-diaminoheptanedioate => LL-2,6-Diaminoheptanedioate. N6-Acetyl-LL-2,6-diaminoheptanedioate + H2O <=> Acetate + LL-2,6-Diaminoheptanedioate (R02733, EC 3.5.1.47). Catalysed by N-acetyldiaminopimelate deacetylase: dapL (LSA_00460).
8) LL-2,6-Diaminoheptanedioate <=> meso-2,6-Diaminoheptanedioate (R02735, EC 5.1.1.7). Catalysed by diaminopimelate epimerase: dapF (LSA_00420).
9) meso-2,6-Diaminoheptanedioate => L-Lysine. meso-2,6-Diaminoheptanedioate <=> L-Lysine + CO2 (R00451, EC 4.1.1.20). Catalysed by diaminopimelate decarboxylase: lysA (LSA_00440).

Reaction sequence 2:
1) Glycerone phosphate <=> D-Glyceraldehyde 3-phosphate. D-Glyceraldehyde 3-phosphate <=> Glycerone phosphate (R01015, EC 5.3.1.1). Catalysed by triosephosphate isomerase (TIM): tpiA (LSA_05290).
2) D-Glyceraldehyde 3-phosphate <=> 3-Phospho-D-glyceroyl phosphate. D-Glyceraldehyde 3-phosphate + Orthophosphate + NAD+ <=> 3-Phospho-D-glyceroyl phosphate + NADH + H+ (R01061, EC 1.2.1.12). Catalysed by glyceraldehyde 3-phosphate dehydrogenase (phosphorylating): gap (LSA_05270).
3) 3-Phospho-D-glyceroyl phosphate <=> 3-Phospho-D-glycerate. ATP + 3-Phospho-D-glycerate <=> ADP + 3-Phospho-D-glyceroyl phosphate (R01512, EC 2.7.2.3). Catalysed by phosphoglycerate kinase: pgk (LSA_05280).
4) 3-Phospho-D-glycerate <=> 2-Phospho-D-glycerate. 2-Phospho-D-glycerate <=> 3-Phospho-D-glycerate (R01518, EC 5.4.2.11). Catalysed by 2,3-bisphosphoglycerate-dependent phosphoglycerate mutase: gpmA2 (LSA_03840), gpmA1 (LSA_04440).
5) 2-Phospho-D-glycerate <=> Phosphoenolpyruvate. 2-Phospho-D-glycerate <=> Phosphoenolpyruvate + H2O (R00658, EC 4.2.1.11). Catalysed by enolase 1/2/3: eno (LSA_05300).
6) Phosphoenolpyruvate => Pyruvate. ATP + Pyruvate <=> ADP + Phosphoenolpyruvate (R00200, EC 2.7.1.40). Catalysed by pyruvate kinase: pyk (LSA_07670).

Reaction sequence 3 (genes listed for only part of it):
1) D-Fructose 6-phosphate <=> D-arabino-Hex-3-ulose 6-phosphate. Reaction R05339. No gene is listed for this step.
2) D-arabino-Hex-3-ulose 6-phosphate <=> D-Ribulose 5-phosphate. D-Ribulose 5-phosphate + Formaldehyde <=> D-arabino-Hex-3-ulose 6-phosphate (R05338, EC 4.1.2.43). Catalysed by 3-hexulose-6-phosphate synthase: LSA_03490.
3) D-Ribulose 5-phosphate <=> D-Ribose 5-phosphate. D-Ribose 5-phosphate <=> D-Ribulose 5-phosphate (R01056, EC 5.3.1.6). Catalysed by ribose 5-phosphate isomerase A: rpiA (LSA_04470).

Further reactions:
  N-Succinyl-LL-2,6-diaminoheptanedioate => LL-2,6-Diaminoheptanedioate. N-Succinyl-LL-2,6-diaminoheptanedioate + H2O <=> Succinate + LL-2,6-Diaminoheptanedioate (R02734, EC 3.5.1.18). Catalysed by succinyl-diaminopimelate desuccinylase: LSA_08440, LSA_10700.
  L-Citrulline + L-Aspartate => N-(L-Arginino)succinate. ATP + L-Citrulline + L-Aspartate <=> AMP + Diphosphate + N-(L-Arginino)succinate (R01954, EC 6.3.4.5). Catalysed by argininosuccinate synthase: argG (LSA_10470).
  L-Methionine => S-Adenosyl-L-methionine. Orthophosphate + Diphosphate + S-Adenosyl-L-methionine <=> ATP + L-Methionine + H2O (R00177, EC 2.5.1.6). Catalysed by S-adenosylmethionine synthetase: metK (LSA_08520).
  S-Adenosyl-L-homocysteine => S-Ribosyl-L-homocysteine. S-Adenosyl-L-homocysteine + H2O <=> S-Ribosyl-L-homocysteine + Adenine (R00194, EC 3.2.2.9). Catalysed by adenosylhomocysteine nucleosidase: mtnN (LSA_10000).
  D-Xylulose 5-phosphate <=> D-Ribulose 5-phosphate. D-Ribulose 5-phosphate <=> D-Xylulose 5-phosphate (R01529, EC 5.1.3.1). Catalysed by ribulose-phosphate 3-epimerase: rpe (LSA_06700).
  (S)-1-Pyrroline-5-carboxylate => L-Proline. L-Proline + NADP+ <=> (S)-1-Pyrroline-5-carboxylate + NADPH + H+ (R01251, EC 1.5.1.2). Catalysed by pyrroline-5-carboxylate reductase: LSA_00680.
  Chorismate <=> Prephenate (R01715, EC 5.4.99.5). Catalysed by chorismate mutase: LSA_05560, LSA_10690.
  D-Ribose 5-phosphate => 5-Phospho-alpha-D-ribose 1-diphosphate. ATP + D-Ribose 5-phosphate <=> AMP + 5-Phospho-alpha-D-ribose 1-diphosphate (R01049, EC 2.7.6.1). Catalysed by ribose-phosphate pyrophosphokinase: prs1 (LSA_04050), prs1 (LSA_09930).
  L-Glutamate => L-Glutamine. ATP + L-Glutamate + Ammonia <=> ADP + Orthophosphate + L-Glutamine (R00253, EC 6.3.1.2). Catalysed by glutamine synthetase: glnA (LSA_04360).
  Glycine <=> L-Serine. 5,10-Methylenetetrahydrofolate + Glycine + H2O <=> Tetrahydrofolate + L-Serine (R00945, EC 2.1.2.1). Catalysed by glycine hydroxymethyltransferase: glyA (LSA_09480).
  (S)-1-Pyrroline-5-carboxylate => L-Proline. L-Proline + NAD+ <=> (S)-1-Pyrroline-5-carboxylate + NADH + H+ (R01248, EC 1.5.1.2). Catalysed by pyrroline-5-carboxylate reductase: LSA_00680.

Name of this pathway: Biosynthesis of amino acids - Fructilactobacillus sanfranciscensis
KEGG pathway lsn01230
Class: Pathway map

Modules complete in this genome:
  Glycolysis, core module involving three-carbon compounds (M00002)
  PRPP biosynthesis, ribose-5P => PRPP (M00005)
  Lysine biosynthesis, acetyl-DAP pathway, aspartate => lysine (M00525)
